# De Novo Triacylglycerol Biosynthesis TG(a-25:0/i-13:0/i-17:0) (SMP0103570, PW104610)

Organism: Mus musculus
Category: Metabolic
Propagated by homology from PW040213

## Description
A triglyceride (TG, triacylglycerol, TAG, or triacylglyceride) is an ester derived from glycerol and three fatty acids. Triglycerides are the main constituents of body fat in humans and other animals, as well as vegetable fat. They are also present in the blood to enable the bidirectional transference of adipose fat and blood glucose from the liver, and are a major component of human skin oils (Wikipedia). De novo biosynthesis of triglycerides is also known as the phosphatidic acid pathway, and it is mainly associated with the liver and adipose tissue. All membrane-localized enzymes are coloured dark green in the image. First, dihydroxyacetone phosphate (or glycerone phosphate) from glycolysis is used by the cytosolic enzyme glycerol-3-phosphate dehydrogenase [NAD(+)] to synthesize sn-glycerol 3-phosphate. Second, the mitochondrial outer membrane enzyme glycerol-3-phosphate acyltransferase esterifies an acyl-group to the sn-1 position of sn-glycerol 3-phosphate to form 1-acyl-sn-glycerol 3-phosphate (lysophosphatidic acid or LPA). The next three steps are localized to the endoplasmic reticulum membrane. The enzyme 1-acyl-sn-glycerol-3-phosphate acyltransferase converts LPA into phosphatidic acid (1,2-diacyl-sn-glycerol 3-phosphate) by esterifying an acyl-group to the sn-2 position of the glycerol backbone. Next, magnesium-dependent phosphatidate phosphatase catalyzes the conversion of phosphatidic acid into diacylglycerol. Last, the enzyme diacylglycerol O-acyltransferase synthesizes triacylglycerol from diacylglycerol and a fatty acyl-CoA.

## Steps
1. NADH + Dihydroxyacetone phosphate + Hydrogen Ion => NAD + Glycerol 3-phosphate; catalyst: Glycerol-3-phosphate dehydrogenase [NAD(+)], cytoplasmic (Gpd1)
2. Anteisopentacosanoyl-CoA + Glycerol 3-phosphate => Coenzyme A + LPA(a-25:0/0:0); catalyst: Glycerol-3-phosphate acyltransferase 1, mitochondrial (Gpam)
3. Transport: LPA(a-25:0/0:0) [Mitochondrial Outer Membrane] => LPA(a-25:0/0:0) [Endoplasmic Reticulum Membrane]
4. LPA(a-25:0/0:0) + Isotridecanoyl-CoA => Coenzyme A + PA(a-25:0/i-13:0); catalyst: 1-acyl-sn-glycerol-3-phosphate acyltransferase beta (Agpat2)
5. Water + PA(a-25:0/i-13:0) => DG(a-25:0/i-13:0/0:0) + Phosphate; catalyst: Phosphatidate phosphatase LPIN1 (Lpin1)
6. DG(a-25:0/i-13:0/0:0) + Isoheptadecanoyl-CoA => Coenzyme A + TG(a-25:0/i-13:0/i-17:0); catalyst: Diacylglycerol O-acyltransferase 1 (Dgat1)

## Linked pathways
Glycolysis via Dihydroxyacetone phosphate

## Proteins
Diacylglycerol O-acyltransferase 1 (Dgat1, Q9Z2A7); Glycerol-3-phosphate acyltransferase 1, mitochondrial (Gpam, Q61586); Phosphatidate phosphatase LPIN1 (Lpin1, Q91ZP3); 1-acyl-sn-glycerol-3-phosphate acyltransferase beta (Agpat2, Q8K3K7); Glycerol-3-phosphate dehydrogenase [NAD(+)], cytoplasmic (Gpd1, P13707)

## Metabolites
Anteisopentacosanoyl-CoA; Coenzyme A; DG(a-25:0/i-13:0/0:0); Dihydroxyacetone phosphate; Glycerol 3-phosphate; Hydrogen Ion; Isoheptadecanoyl-CoA; Isotridecanoyl-CoA; LPA(a-25:0/0:0); NAD; NADH; PA(a-25:0/i-13:0); Phosphate; TG(a-25:0/i-13:0/i-17:0); Water

## References
PMID 8944226